Pathway: Sulfur relay system - Aureimonas sp. AU20
KEGG pathway aua04122
Organism: Aureimonas sp. AU20 (Prokaryotes > Bacteria > Alphaproteobacteria > Aureimonas)
Derived from the reference map by orthology, which does not show that the pathway is active here.
Class: Genetic Information Processing > Folding, sorting and degradation

Interactions and regulation (reference wiring, genes placed by orthology)
  M673_11500 [iscS] activates M673_12030 [TST].
  M673_11500 [iscS] activates M673_06715 [tusA]/M673_23890 [tusA].
  M673_12965 [moaD] binds M673_00025 [moeB].
  M673_12965 [moaD] activates M673_12970 [MOCS2B].
  M673_11500 [iscS] activates M673_00025 [moeB].

Genes
  M673_11500: hypothetical protein [K04487; EC 2.8.1.7]
  M673_12030: hypothetical protein [K01011; EC 2.8.1.1, 2.8.1.2]
  M673_06715: hypothetical protein [K04085; EC 2.8.1.-]
  M673_23890: hypothetical protein [K04085; EC 2.8.1.-]
  M673_14855: hypothetical protein [K00566; EC 2.8.1.13]
  M673_12970: hypothetical protein [K03635; EC 2.8.1.12]
  M673_14055: molybdenum cofactor biosynthesis protein MoeA [K03639; EC 4.1.99.22]
  M673_12965: molybdenum cofactor biosynthesis protein MoaD [K03636]
  M673_00025: hypothetical protein [K21029; EC 2.7.7.80]
  M673_11205: hypothetical protein [K03637; EC 4.6.1.17]
  M673_15425: molybdopterin biosynthesis protein B [K03638; EC 2.7.7.75]
  M673_09415: hypothetical protein [K03154]
